ModelinRefCondition_aicar_c (bgoli/cbmpy-dev): Exchange and demand reactions
Organism: an organism or community that the file does not name
61 reactions.

Boundary reactions, cytosol, both ways: DNA; Cyanophycin (multi-Larginyl-poli [L--aspartic acid]) polimer (n); Growing PHB granule; N1-(alpha-D-ribosyl)-5,6-dimethylbenzimidazole.

Boundary reactions, extracellular space, both ways: Phosphate; Fe3+; potassium; Sulfate; H2O; Cu2+; Fe2+; magnesium; Bicarbonate; O2; Sodium; Mn2+; Molybdate; Nitrate; nickel; Calcium; Co2+; H+; Zinc.

Boundary reactions, extracellular space, leaves the system: L-Alanine; L-Glutamate; L-Lysine; Glycine; Ammonium; L-Malate; Succinate; Spermidine; L-Histidine; Cyanate; H2; Pyruvate; L-Leucine; Acetate; Citrate; L-Serine; L-Glutamine; butane-2,3-diol; Putrescine; L-Arginine; D-Glucose; Fumarate; L-Proline; Ethanol; Urea; D-Fructose; CO2; Carbon monoxide; Sucrose; 2-Oxoglutarate; 2-(beta-D-Glucosyl)-sn-glycerol.

Boundary reactions, cytosol, leaves the system: Glycogen; 5-Methylthio-5-deoxy-D-ribulose 1-phosphate; PHB granule; DNA 5-methylcytosine; 5-Amino-1-(5-Phospho-D-ribosyl)imidazole-4-carboxamide; Cyanophycin (multi-Larginyl-poli [L--aspartic acid]) polimer (n+2).

Boundary reactions, extracellular space, enters the system: Photon.